ecoli-GEM-notannoted (hongzhonglu/AlphaGEM), a genome-scale metabolic model of Escherichia coli str. K-12 substr. MG1655: subsystems with one or two reactions
The model file names no subsystems; reactions are grouped by the subsystem or pathway that their identifiers have in BiGG, VMH, KEGG or MetaCyc, so a group may be only a fragment of its pathway.

Butanoate metabolism
1. HCO3 equilibration reaction (rhea_10748_c)
   H2O + CO2 ⇌ Bicarbonate + H+  (cytoplasm)
   Genes: can or cynT
2. acyl-CoA dehydrogenase (butanoyl-CoA) (ACOAD1fi)
   Butanoyl-CoA + FAD → Crotonoyl-CoA + FADH2  (cytoplasm)
   Genes: fadE

Ubiquinone and other terpenoid-quinone biosynthesis
1. Isochorismate Synthase (ICHORSi)
   chorismate → Isochorismate  (cytoplasm)
   Genes: entC

Nucleotides and nucleic acids
1. uricase (URIC), EC 1.7.3.3
   2 H2O + O2 + Urate → Allantoin + Hydrogen peroxide + CO2  (cytoplasm)

ROS Detoxification
1. catalase (CAT), EC 1.11.1.21, 1.11.1.6
   2 Hydrogen peroxide → 2 H2O + O2  (cytoplasm)
   Genes: katE or katG
2. superoxide dismutase (rhea_20696_c)
   2 Superoxide anion + 2 H+ → O2 + Hydrogen peroxide  (cytoplasm)
   Genes: sodA or sodB

Glycine, serine and threonine metabolism
1. betaine-aldehyde dehydrogenase (BETALDHx), EC 1.2.1.8
   H2O + Betaine aldehyde + NAD+ → Glycine betaine + 2 H+ + NADH  (cytoplasm)
   Genes: betB

Alternate Carbon and Nitrogen source, Amines and Polyamines Metabolism
1. betaine-aldehyde dehydrogenase (BETALDHy), EC 1.2.1.8
   H2O + Betaine aldehyde + NADP+ → Glycine betaine + 2 H+ + NADPH  (cytoplasm)
   Genes: betB

Sulfur metabolism
1. sulfite reductase (NADPH2) (SULRi)
   Sulfite + 5 H+ + 3 NADPH → 3 H2O + 3 NADP+ + Hydrogen sulfide  (cytoplasm)
   Genes: cysJ and cysI

Sulfite metabolism
1. Cyanide sulfurtransferase (CYANST), EC 2.8.1.1
   Hydrogen cyanide + Thiosulfate → Sulfite + Thiocyanate + H+  (cytoplasm)
   Genes: glpE or ygaP or sseA

Other Amino Acid Metabolism
1. choline dehydrogenase (CHOLD), EC 1.1.1, 1.1.1.1
   Choline + NAD+ → Betaine aldehyde + H+ + NADH  (cytoplasm)
   Genes: betA

Alternate Carbon
1. Trans-aconitate methyltransferase (ACONMT), EC 2.1.1.144
   acon__T + S-Adenosyl-L-methionine → E-3-carboxy-2-pentenedioate 6-methyl ester + S-Adenosyl-L-homocysteine  (cytoplasm)
   Genes: tam
2. aconitate isomerase (spontaneous) (ACONIs), EC 5.3.3.7
   acon__T ⇌ acon__C  (cytoplasm)
   Genes: none (spontaneous)

Biomass and maintenance functions
1. ATP maintenance requirement (ATPM), EC 3.6.1.15, 3.6.1.3, 3.6.1.5
   H2O + ATP → H+ + Phosphate + ADP  (cytoplasm)
2. nucleoside-triphosphatase (ATP) (rhea_13065_c)
   H2O + ATP → H+ + Phosphate + ADP  (cytoplasm)
   Genes: hscC or rsgA

Glycine, serine, alanine, and threonine metabolism
1. L-allo-Threonine Aldolase (THRA2i)
   L-Allo-threonine → Acetaldehyde + Glycine  (cytoplasm)
   Genes: glyA or ltaE
2. Threonine aldolase (THRAi)
   L-Threonine → Acetaldehyde + Glycine  (cytoplasm)
   Genes: glyA or ltaE

Selenoamino acid metabolism
1. Selenophosphate synthase (rhea_18737_c)
   H2O + Selenide + ATP → Phosphate + AMP + Selenophosphate  (cytoplasm)
   Genes: selD

Cofactor and Prosthetic Group Metabolism
1. hydrogen peroxide reductase (thioredoxin) (THIORDXi), EC 1.11.1.15, 1.11.1.16
   Hydrogen peroxide + Reduced thioredoxin → 2 H2O + Oxidized thioredoxin  (cytoplasm)
   Genes: (trxA and bcp) or btuE or (trxC and bcp)

Glutathione metabolism
1. glutathione peridoxase (rhea_16833_c)
   Hydrogen peroxide + 2 Reduced glutathione → 2 H2O + Oxidized glutathione  (cytoplasm)
   Genes: btuE

Iron uptake and metabolism
1. flavodoxin reductase (NADPH) (FLDR2)
   NADPH + 2 flavodoxin semi oxidized → H+ + NADP+ + 2 Flavodoxin reduced  (cytoplasm)
   Genes: (fpr and fldB) or (fpr and fldA)

Benzoate degradation
1. 3-oxoadipyl-CoA thiolase (3OXCOAT), EC 2.3.1.16, 2.3.1.174
   CoA + 3-Oxoadipyl-CoA → Acetyl-CoA + Succinyl-CoA  (cytoplasm)
   Genes: paaJ

Pyrimidine metabolism
1. Pyruvate Kinase (Anaerobic, UTP forming) (PYK5), EC 2.7.1.40
   H+ + UDP + Phosphoenolpyruvate → Pyruvate + UTP  (cytoplasm)
   Genes: pykA